One subsystem of SRR9274985.asm1 (Gibbons-Lab/2021_microbiome_course_data), a genome-scale metabolic model of an organism or community that the file does not name: 48 reactions and 23 genes.
The model file names no subsystems; reactions are grouped by the subsystem or pathway that their identifiers have in BiGG, VMH, KEGG or MetaCyc, so a group may be only a fragment of its pathway.

1. D-alanine-D-alanine ligase (reversible), EC 6.3.2.4
   2 D-Alanine + ATP <=> ADP + D-Alanyl-D-alanine + H+ + Phosphate  (cytosol)
   Genes: k141_68_71
   Rhea 11224, 11225; KEGG R01150; MetaNetX MNXR95678

2. UDP-N-acetylmuramoyl-L-alanyl-D-glutamyl-meso-2,6-diaminopimeloyl-D-alanyl-D-alanine synthetase, EC 6.3.2.10
   D-Alanyl-D-alanine + ATP + UDP-N-acetylmuramoyl-L-alanyl-D-gamma-glutamyl-meso-2,6-diaminopimelate => ADP + H+ + Phosphate + UDP-N-acetylmuramoyl-L-alanyl-D-glutamyl-meso-2,6-diaminopimeloyl-D-alanyl-D-alanine  (cytosol)
   Genes: k141_2_12
   MetaNetX MNXR105094

3. Phospho-N-acetylmuramoyl-pentapeptide-transferase (meso-2,6-diaminopimelate), EC 2.7.8.13
   Undecaprenyl phosphate + UDP-N-acetylmuramoyl-L-alanyl-D-glutamyl-meso-2,6-diaminopimeloyl-D-alanyl-D-alanine => Undecaprenyl-diphospho-N-acetylmuramoyl-L-alanyl-D-glutamyl-meso-2,6-diaminopimeloyl-D-alanyl-D-alanine + UMP  (cytosol)
   Genes: k141_2_11
   MetaNetX MNXR102373

4. UDP-N-acetylglucosamine-N-acetylmuramyl-(pentapeptide)pyrophosphoryl-undecaprenol N-acetylglucosamine transferase, EC 2.4.1.227
   UDP-N-acetyl-D-glucosamine + Undecaprenyl-diphospho-N-acetylmuramoyl-L-alanyl-D-glutamyl-meso-2,6-diaminopimeloyl-D-alanyl-D-alanine => H+ + Undecaprenyl-diphospho-N-acetylmuramoyl-(N-acetylglucosamine)-L-ala-D-glu-meso-2,6-diaminopimeloyl-D-ala-D-ala + UDP  (cytosol)
   Genes: k141_2_8
   Rhea 31227, 31228; KEGG R05032, R06174; MetaNetX MNXR139325

5. Fatty-acid-CoA ligase (decanoate transport via vectoral Co-A coupling)
   ATP [cytosol] + CoA [cytosol] + Decanoate (n-C10:0) [periplasm] + H+ [periplasm] => AMP [cytosol] + Decanoyl-CoA (n-C10:0CoA) [cytosol] + H+ [cytosol] + Diphosphate [cytosol]
   Genes: k141_55_7 or k141_59_61
   MetaNetX MNXR99142

6. Fatty-acid-CoA thioesterase (decanoate), EC 3.1.2.2
   Decanoyl-CoA (n-C10:0CoA) + H2O => CoA + Decanoate (n-C10:0) + H+  (cytosol)
   Genes: k141_90_40
   MetaNetX MNXR99127

7. Fatty-acid-CoA ligase (dodecanoate transport via vectoral Co-A coupling)
   ATP [cytosol] + CoA [cytosol] + Dodecanoate (n-C12:0) [periplasm] + H+ [periplasm] => AMP [cytosol] + Dodecanoyl-CoA (n-C12:0CoA) [cytosol] + H+ [cytosol] + Diphosphate [cytosol]
   Genes: k141_55_7 or k141_59_61
   MetaNetX MNXR99144

8. Fatty-acid-CoA thioesterase (dodecanoate), EC 3.1.2.2
   Dodecanoyl-CoA (n-C12:0CoA) + H2O => CoA + Dodecanoate (n-C12:0) + H+  (cytosol)
   Genes: k141_90_40
   MetaNetX MNXR99128

9. Acyl-[acyl-carrier-protein] synthetase  (n-C12:0), EC 6.2.1.
   Acyl carrier protein + ATP + Dodecanoate (n-C12:0) => AMP + Dodecanoyl-ACP (n-C12:0ACP) + Diphosphate  (cytosol)
   Genes: k141_80_25
   MetaNetX MNXR95146

10. Fatty-acyl-ACP hydrolase, EC 3.1.2.21
   Dodecanoyl-ACP (n-C12:0ACP) + H2O => Acyl carrier protein + Dodecanoate (n-C12:0) + H+  (cytosol)
   Genes: k141_70_9
   MetaNetX MNXR99087

11. Acyl-[acyl-carrier-protein] synthetase  (n-C14:1), EC 6.2.1.20
   Acyl carrier protein + ATP + Tetradecenoate (n-C14:1) => AMP + Diphosphate + Cis-tetradec-7-enoyl-[acyl-carrier protein] (n-C14:1)  (cytosol)
   Genes: k141_80_25
   MetaNetX MNXR95141

12. Fatty-acyl-ACP hydrolase, EC 3.1.2.14
   H2O + Cis-tetradec-7-enoyl-[acyl-carrier protein] (n-C14:1) => Acyl carrier protein + H+ + Tetradecenoate (n-C14:1)  (cytosol)
   Genes: k141_70_9
   MetaNetX MNXR99093

13. Acyl-[acyl-carrier-protein] synthetase  (n-C16:1)
   Acyl carrier protein + ATP + Hexadecenoate (n-C16:1) => AMP + Cis-hexadec-9-enoyl-[acyl-carrier protein] (n-C16:1) + Diphosphate  (cytosol)
   Genes: k141_80_25
   MetaNetX MNXR95143

14. Fatty-acyl-ACP hydrolase, EC 3.1.2.14
   H2O + Cis-hexadec-9-enoyl-[acyl-carrier protein] (n-C16:1) => Acyl carrier protein + H+ + Hexadecenoate (n-C16:1)  (cytosol)
   Genes: k141_70_9
   MetaNetX MNXR99103

15. Acyl-[acyl-carrier-protein] synthetase  (n-C8:0), EC 6.2.1.
   Acyl carrier protein + ATP + Octanoate (n-C8:0) => AMP + Octanoyl-ACP (n-C8:0ACP) + Diphosphate  (cytosol)
   Genes: k141_80_25
   MetaNetX MNXR95148

16. Fatty-acyl-ACP hydrolase, EC 3.1.2.21
   H2O + Octanoyl-ACP (n-C8:0ACP) => Acyl carrier protein + H+ + Octanoate (n-C8:0)  (cytosol)
   MetaNetX MNXR99125

17. Fatty-acid-CoA ligase (tetradecanoate transport via vectoral Co-A coupling)
   ATP [cytosol] + CoA [cytosol] + H+ [periplasm] + Tetradecanoate (n-C14:0) [periplasm] => AMP [cytosol] + H+ [cytosol] + Diphosphate [cytosol] + Tetradecanoyl-CoA (n-C14:0CoA) [cytosol]
   Genes: k141_55_7 or k141_59_61
   MetaNetX MNXR99147

18. Fatty-acid-CoA thioesterase (tetradecanoate), EC 3.1.2.2
   H2O + Tetradecanoyl-CoA (n-C14:0CoA) => CoA + H+ + Tetradecanoate (n-C14:0)  (cytosol)
   Genes: k141_90_40
   MetaNetX MNXR99129

19. Fatty-acid-CoA ligase (tetradecenoate transport via vectoral Co-A coupling)
   ATP [cytosol] + CoA [cytosol] + H+ [periplasm] + Tetradecenoate (n-C14:1) [periplasm] => AMP [cytosol] + H+ [cytosol] + Diphosphate [cytosol] + Tetradecenoyl-CoA (n-C14:1CoA) [cytosol]
   Genes: k141_55_7 or k141_59_61
   MetaNetX MNXR99149

20. Fatty-acid-CoA thioesterase (tetradecenoate)
   H2O + Tetradecenoyl-CoA (n-C14:1CoA) => CoA + H+ + Tetradecenoate (n-C14:1)  (cytosol)
   Genes: k141_90_40
   MetaNetX MNXR99130

21. Fatty-acid-CoA ligase (hexadecanoate transport via vectoral Co-A coupling)
   ATP [cytosol] + CoA [cytosol] + H+ [periplasm] + Hexadecanoate (n-C16:0) [periplasm] => AMP [cytosol] + H+ [cytosol] + Palmitoyl-CoA (n-C16:0CoA) [cytosol] + Diphosphate [cytosol]
   Genes: k141_55_7 or k141_59_61
   Rhea 51716, 51717; MetaNetX MNXR99155

22. Fatty-acid-CoA thioesterase (hexadecanoate), EC 3.1.2.2, 3.1.2.22
   H2O + Palmitoyl-CoA (n-C16:0CoA) => CoA + H+ + Hexadecanoate (n-C16:0)  (cytosol)
   Genes: k141_90_40
   Rhea 16645, 16646; KEGG R01274; MetaNetX MNXR99131

23. Fatty-acid-CoA ligase (hexadecenoate transport via vectoral Co-A coupling)
   ATP [cytosol] + CoA [cytosol] + H+ [periplasm] + Hexadecenoate (n-C16:1) [periplasm] => AMP [cytosol] + H+ [cytosol] + Hexadecenoyl-CoA (n-C16:1CoA) [cytosol] + Diphosphate [cytosol]
   Genes: k141_55_7 or k141_59_61
   MetaNetX MNXR99158

24. Fatty-acid-CoA thioesterase (hexadecenoate)
   H2O + Hexadecenoyl-CoA (n-C16:1CoA) => CoA + H+ + Hexadecenoate (n-C16:1)  (cytosol)
   Genes: k141_90_40
   MetaNetX MNXR99132

25. Fatty-acid-CoA ligase (octadecanoate transport via vectoral Co-A coupling)
   ATP [cytosol] + CoA [cytosol] + H+ [periplasm] + Octadecanoate (n-C18:0) [periplasm] => AMP [cytosol] + H+ [cytosol] + Diphosphate [cytosol] + Stearoyl-CoA (n-C18:0CoA) [cytosol]
   Genes: k141_55_7 or k141_59_61
   Rhea 51720, 51721; MetaNetX MNXR99167

26. Fatty-acid-CoA thioesterase (octadecanoate), EC 3.1.2.2
   H2O + Stearoyl-CoA (n-C18:0CoA) => CoA + H+ + Octadecanoate (n-C18:0)  (cytosol)
   Genes: k141_90_40
   Rhea 30139, 30140; KEGG R08174; MetaNetX MNXR99133

27. Fatty-acid-CoA ligase (octadecenoate transport via vectoral Co-A coupling)
   ATP [cytosol] + CoA [cytosol] + H+ [periplasm] + Octadecenoate (n-C18:1) [periplasm] => AMP [cytosol] + H+ [cytosol] + Octadecenoyl-CoA (n-C18:1CoA) [cytosol] + Diphosphate [cytosol]
   Genes: k141_55_7 or k141_59_61
   MetaNetX MNXR99173

28. Fatty-acid-CoA thioesterase (octadecenoate)
   H2O + Octadecenoyl-CoA (n-C18:1CoA) => CoA + H+ + Octadecenoate (n-C18:1)  (cytosol)
   Genes: k141_90_40
   MetaNetX MNXR99134

29. Fatty-acid-CoA ligase (hexanoate transport via vectoral Co-A coupling)
   ATP [cytosol] + CoA [cytosol] + H+ [periplasm] + Hexanoate (n-C6:0) [periplasm] => AMP [cytosol] + H+ [cytosol] + Hexanoyl-CoA (n-C6:0CoA) [cytosol] + Diphosphate [cytosol]
   Genes: k141_55_7 or k141_59_61
   MetaNetX MNXR99204

30. Fatty-acid-CoA thioesterase (hexanoate)
   H2O + Hexanoyl-CoA (n-C6:0CoA) => CoA + H+ + Hexanoate (n-C6:0)  (cytosol)
   Genes: k141_90_40
   MetaNetX MNXR99139

31. Fatty-acid-CoA ligase (octanoate transport via vectoral Co-A coupling)
   ATP [cytosol] + CoA [cytosol] + H+ [periplasm] + Octanoate (n-C8:0) [periplasm] => AMP [cytosol] + H+ [cytosol] + Octanoyl-CoA (n-C8:0CoA) [cytosol] + Diphosphate [cytosol]
   Genes: k141_55_7 or k141_59_61
   Rhea 51824, 51825; MetaNetX MNXR99206

32. Fatty-acid-CoA thioesterase (octanoate)
   H2O + Octanoyl-CoA (n-C8:0CoA) => CoA + H+ + Octanoate (n-C8:0)  (cytosol)
   Genes: k141_90_40
   Rhea 30143, 30144; MetaNetX MNXR99140

33. Glucosamine-1-phosphate N-acetyltransferase, EC 2.3.1.157, 2.3.1.4
   Acetyl-CoA + D-Glucosamine 1-phosphate => N-Acetyl-D-glucosamine 1-phosphate + CoA + H+  (cytosol)
   Genes: k141_77_72
   MetaNetX MNXR99841

34. UDP-N-acetylglucosamine diphosphorylase, EC 2.7.7.23
   N-Acetyl-D-glucosamine 1-phosphate + H+ + UTP => Diphosphate + UDP-N-acetyl-D-glucosamine  (cytosol)
   Genes: k141_77_72
   MetaNetX MNXR105033

35. UDP-N-acetylglucosamine 1-carboxyvinyltransferase, EC 2.5.1.7
   Phosphoenolpyruvate + UDP-N-acetyl-D-glucosamine => Phosphate + UDP-N-acetyl-3-O-(1-carboxyvinyl)-D-glucosamine  (cytosol)
   Genes: k141_51_24
   Rhea 18681, 18682; KEGG R00660; MetaNetX MNXR105032

36. UDP-N-acetylenolpyruvoylglucosamine reductase, EC 1.3.1.98
   H+ + NADPH + UDP-N-acetyl-3-O-(1-carboxyvinyl)-D-glucosamine => NADP+ + UDP-N-acetylmuramate  (cytosol)
   Genes: k141_72_46
   Rhea 12248, 12249; KEGG R03192; MetaNetX MNXR141027

37. UDP-N-acetylmuramoyl-L-alanine synthetase, EC 6.3.2.8
   L-Alanine + ATP + UDP-N-acetylmuramate => ADP + H+ + Phosphate + UDP-N-acetylmuramoyl-L-alanine  (cytosol)
   Genes: k141_2_7 or k141_86_14
   Rhea 23372, 23373; KEGG R03193; MetaNetX MNXR141024

38. UDP-N-acetylmuramoyl-L-alanyl-D-glutamate synthetase, EC 6.3.2.9
   ATP + D-Glutamate + UDP-N-acetylmuramoyl-L-alanine => ADP + H+ + Phosphate + UDP-N-acetylmuramoyl-L-alanyl-D-glutamate  (cytosol)
   Genes: k141_2_10
   Rhea 16429, 16430; KEGG R02783; MetaNetX MNXR105038

39. UDP-N-acetylmuramoyl-L-alanyl-D-glutamyl-meso-2,6-diaminopimelate synthetase, EC 6.3.2.13
   Meso-2,6-Diaminoheptanedioate + ATP + UDP-N-acetylmuramoyl-L-alanyl-D-glutamate => ADP + H+ + Phosphate + UDP-N-acetylmuramoyl-L-alanyl-D-gamma-glutamyl-meso-2,6-diaminopimelate  (cytosol)
   Genes: k141_2_10 or k141_2_12 or k141_38_32
   MetaNetX MNXR105013

40. UTP-glucose-1-phosphate uridylyltransferase (irreversible), EC 2.7.7.64, 2.7.7.9
   D-Glucose 1-phosphate + H+ + UTP => Diphosphate + UDPglucose  (cytosol)
   Genes: k141_45_65
   Rhea 19889, 19890; KEGG R00289; MetaNetX MNXR143121

41. Glutamine-fructose-6-phosphate transaminase, EC 2.6.1.16
   D-Fructose 6-phosphate + L-Glutamine => D-Glucosamine 6-phosphate + L-Glutamate  (cytosol)
   Genes: k141_80_114
   MetaNetX MNXR100107

42. Phosphoglucosamine mutase, EC 5.4.2.10
   D-Glucosamine 1-phosphate <=> D-Glucosamine 6-phosphate  (cytosol)
   Genes: k141_80_102
   Rhea 23424, 23425; KEGG R02060; MetaNetX MNXR102526

43. Glutamate racemase, EC 5.1.1.3
   D-Glutamate <=> L-Glutamate  (cytosol)
   Genes: k141_31_43
   Rhea 12813, 12814; KEGG R00260; MetaNetX MNXR100288

44. Mannose-1-phosphate guanylyltransferase (GDP), EC 2.7.7.22
   GDP + H+ + D-Mannose 1-phosphate => GDP-D-mannose + Phosphate  (cytosol)
   Genes: k141_59_53
   Rhea 12905, 12906; KEGG R00883; MetaNetX MNXR101376

45. GDP-mannose mannosyl hydrolase
   GDP-D-mannose + H2O => GDP + H+ + D-Mannose  (cytosol)
   Rhea 28102, 28103; MetaNetX MNXR100091

46. Myo-inositol 1-phosphatase, EC 3.1.3.25
   H2O + 1D-myo-Inositol 1-phosphate => Myo-Inositol + Phosphate  (cytosol)
   Genes: k141_40_37
   Rhea 27670, 27671; KEGG R01185; MetaNetX MNXR101570

47. Undecaprenyl-diphosphatase
   H2O + Undecaprenyl diphosphate => H+ + Phosphate + Undecaprenyl phosphate  (cytosol)
   Genes: k141_75_17
   Rhea 17069, 17070; MetaNetX MNXR105042

48. Undecaprenyl-diphosphatase (periplasm)
   H2O + Undecaprenyl diphosphate => H+ + Phosphate + Undecaprenyl phosphate  (extracellular space)
   Genes: k141_75_17
   Rhea 17069, 17070; MetaNetX MNXR105042

Genes: k141_80_25, k141_68_71, k141_70_9, k141_90_40, k141_55_7, k141_59_61, k141_77_72, k141_45_65, k141_80_114, k141_31_43, k141_59_53, k141_40_37, k141_2_11, k141_80_102, k141_2_10, k141_2_12, k141_38_32, k141_51_24, k141_2_8, k141_2_7, k141_86_14, k141_72_46, k141_75_17

Subsystem: Cell Envelope Biosynthesis